Degradation of aromatic compounds - Macrotis lagotis (bilby)
KEGG pathway mlao01220
Organism: Macrotis lagotis (bilby) (Eukaryotes > Animals > Mammals > other Metatheria)
Derived from the reference map by orthology, which does not show that the pathway is active here.
Only part of this genome's gene assignments is listed here.
Class: Pathway map

[Reactions]
- 6-Hydroxyhexanoic acid => Adipate semialdehyde. 6-Hydroxyhexanoic acid + NADP+ <=> Adipate semialdehyde + NADPH + H+ (R05231, EC 1.1.1.2). Catalysed by alcohol dehydrogenase (NADP+): AKR1A1 (141512542).
- 1-Hydroxymethylnaphthalene => 1-Naphthaldehyde. 1-Hydroxymethylnaphthalene + NAD+ <=> 1-Naphthaldehyde + NADH + H+ (R06917, EC 1.1.1.1). Catalysed by S-(hydroxymethyl)glutathione dehydrogenase / alcohol dehydrogenase: 141517248.
- (2-Naphthyl)methanol => 2-Naphthaldehyde. (2-Naphthyl)methanol + NAD+ <=> 2-Naphthaldehyde + NADH + H+ (R06927, EC 1.1.1.1). Catalysed by S-(hydroxymethyl)glutathione dehydrogenase / alcohol dehydrogenase: 141517248.
